De Novo Triacylglycerol Biosynthesis TG(i-20:0/16:0/a-17:0) (SMP0107390, PW108431)

Organism: Rattus norvegicus
Category: Metabolic

Reactions and transport:
1. NADH + Dihydroxyacetone phosphate + Hydrogen Ion => NAD + Glycerol 3-phosphate; catalysed by Glycerol-3-phosphate dehydrogenase [NAD(+)], cytoplasmic (Gpd1l)
2. Isoeicosanoyl-CoA + Glycerol 3-phosphate => Coenzyme A + LPA(i-20:0/0:0); catalysed by Glycerol-3-phosphate acyltransferase 2, mitochondrial (Gpat2)
3. Transport: LPA(i-20:0/0:0) [Mitochondrial Outer Membrane] => LPA(i-20:0/0:0) [Endoplasmic Reticulum Membrane]
4. LPA(i-20:0/0:0) + Palmityl-CoA => Coenzyme A + PA(i-20:0/16:0); catalysed by 1-acylglycerol-3-phosphate O-acyltransferase 1
5. PA(i-20:0/16:0) + Water => DG(i-20:0/16:0/0:0) + Phosphate; catalysed by Lipin 2
6. Anteisoheptadecanoyl-CoA + DG(i-20:0/16:0/0:0) => Coenzyme A + TG(i-20:0/16:0/a-17:0); catalysed by Diacylglycerol O-acyltransferase (Dgat1)

Linked pathways:
Glycolysis via Dihydroxyacetone phosphate

Proteins:
Glycerol-3-phosphate dehydrogenase [NAD(+)] (Gpd1l, D3ZAP9); Glycerol-3-phosphate acyltransferase 2, mitochondrial (Gpat2, D3ZI76); 1-acylglycerol-3-phosphate O-acyltransferase 1; Lipin 2; Diacylglycerol O-acyltransferase 1 (Dgat1, Q9ERM3)

Metabolites:
Anteisoheptadecanoyl-CoA; Coenzyme A; DG(i-20:0/16:0/0:0); Dihydroxyacetone phosphate; Glycerol 3-phosphate; Hydrogen Ion; Isoeicosanoyl-CoA; LPA(i-20:0/0:0); NAD; NADH; PA(i-20:0/16:0); Palmityl-CoA; Phosphate; TG(i-20:0/16:0/a-17:0); Water

Summary:
A triglyceride (TG, triacylglycerol, TAG, or triacylglyceride) is an ester derived from glycerol and three fatty acids. Triglycerides are the main constituents of body fat in humans and other animals, as well as vegetable fat. They are also present in the blood to enable the bidirectional transference of adipose fat and blood glucose from the liver, and are a major component of human skin oils (Wikipedia). De novo biosynthesis of triglycerides is also known as the phosphatidic acid pathway, and it is mainly associated with the liver and adipose tissue. All membrane-localized enzymes are coloured dark green in the image. First, dihydroxyacetone phosphate (or glycerone phosphate) from glycolysis is used by the cytosolic enzyme glycerol-3-phosphate dehydrogenase [NAD(+)] to synthesize sn-glycerol 3-phosphate. Second, the mitochondrial outer membrane enzyme glycerol-3-phosphate acyltransferase esterifies an acyl-group to the sn-1 position of sn-glycerol 3-phosphate to form 1-acyl-sn-glycerol 3-phosphate (lysophosphatidic acid or LPA). The next three steps are localized to the endoplasmic reticulum membrane. The enzyme 1-acyl-sn-glycerol-3-phosphate acyltransferase converts LPA into phosphatidic acid (1,2-diacyl-sn-glycerol 3-phosphate) by esterifying an acyl-group to the sn-2 position of the glycerol backbone. Next, magnesium-dependent phosphatidate phosphatase catalyzes the conversion of phosphatidic acid into diacylglycerol. Last, the enzyme diacylglycerol O-acyltransferase synthesizes triacylglycerol from diacylglycerol and a fatty acyl-CoA.